Lactobacillus crispatus strain UMNLC24 (Tjmoutinho/Lactobacillus): Riboflavin metabolism
Organism: Lactobacillus crispatus
8 reactions and 5 genes.
The model file names no subsystems; reactions are grouped by the subsystem or pathway that their identifiers have in BiGG, VMH, KEGG or MetaCyc, so a group may be only a fragment of its pathway.

reaction | equation | compartment | EC | gene rule | PMID
rxn05040_c: D-ribulose 5-phosphate formate-lyase (L-3,4-dihydroxybutan-2-one 4-phosphate-forming) | D-Ribulose5-phosphate => Formate + H+ + 3-4-dihydroxy-2-butanone4-phosphate | cytosol | 4.1.99.12 | 47770__SBML_DOTWSBML_DOT__peg_._1905 and 47770__SBML_DOTWSBML_DOT__peg_._1905 | -
rxn03080_c: 5-amino-6-(D-ribitylamino)uracil butanedionetransferase | 4--1-D-Ribitylamino-5-aminouracil + 3-4-dihydroxy-2-butanone4-phosphate <=> 2 H2O + Phosphate + H+ + 6-7-Dimethyl-8--1-D-ribityllumazine | cytosol | 2.5.1.78 | 47770__SBML_DOTWSBML_DOT__peg_._1904 | -
rxn00048_c: 6,7-Dimethyl-8-(1-D-ribityl)lumazine:6,7-dimethyl-8-(1-D-ribityl)lumazine 2,3-butanediyltransferase | H+ + 2 6-7-Dimethyl-8--1-D-ribityllumazine => Riboflavin + 4--1-D-Ribitylamino-5-aminouracil | cytosol | 2.5.1.9 | 47770__SBML_DOTWSBML_DOT__peg_._1906 | -
rxn00392_c: ATP:riboflavin 5'-phosphotransferase | ATP + Riboflavin <=> ADP + FMN + H+ | cytosol | 2.7.1.26 | 47770__SBML_DOTWSBML_DOT__peg_._1108 and 47770__SBML_DOTWSBML_DOT__peg_._1108 | -
rxn00122_c: ATP:FMN adenylyltransferase | ATP + FMN => PPi + FAD | cytosol | 2.7.7.2 | 47770__SBML_DOTWSBML_DOT__peg_._1108 and 47770__SBML_DOTWSBML_DOT__peg_._1108 | -
rxn00300_c: GTP 7,8-8,9-dihydrolase (diphosphate-forming) | 3 H2O + GTP => PPi + Formate + 3 H+ + 2,5-Diamino-6-(5'-phosphoribosylamino)-4-pyrimidineone | cytosol | 3.5.4.25 | 47770__SBML_DOTWSBML_DOT__peg_._1905 | -
rxn02475_c: 2,5-Diamino-6-hydroxy-4-(5-phosphoribosylamino)-pyrimidine 2-aminohydrolase | H2O + H+ + 2,5-Diamino-6-(5'-phosphoribosylamino)-4-pyrimidineone => NH3 + 5-Amino-6--5-phosphoribosylaminouracil | cytosol | 3.5.4.26 | 47770__SBML_DOTWSBML_DOT__peg_._1907 and 47770__SBML_DOTWSBML_DOT__peg_._1907 | -
rxn02474_c: 5-amino-6-(5-phosphoribitylamino)uracil:NADP+ 1'-oxidoreductase | NADP + 5-Amino-6--5-phosphoribitylaminouracil <=> NADPH + H+ + 5-Amino-6--5-phosphoribosylaminouracil | cytosol | 1.1.1.193 | 47770__SBML_DOTWSBML_DOT__peg_._1907 or 47770__SBML_DOTWSBML_DOT__peg_._1907 | -

Genes: 47770__SBML_DOTWSBML_DOT__peg_._1905, 47770__SBML_DOTWSBML_DOT__peg_._1108, 47770__SBML_DOTWSBML_DOT__peg_._1904, 47770__SBML_DOTWSBML_DOT__peg_._1906, 47770__SBML_DOTWSBML_DOT__peg_._1907